One subsystem of GCA_051201525.1 (dienerlab/2026_strain_course), a genome-scale metabolic model of an organism or community that the file does not name: 3 reactions and 4 genes.

reaction | equation | compartment | EC | gene rule | PMID
L-Histidinol-phosphate phosphohydrolase | H2O + L-histidinol-phosphate -> Phosphate + L-Histidinol | cytosol | 3.1.3.15 | CP170812_1_1458 or CP170812_1_64 or CP170812_1_928 | -
Phosphoribosyl-ATP pyrophosphohydrolase | H2O + Phosphoribosyl-ATP -> PPi + 2 H+ + Phosphoribosyl-AMP | cytosol | 3.6.1.31 | CP170812_1_65 | -
1-(5-phospho-D-ribosyl)-AMP 1,6-hydrolase | H2O + Phosphoribosyl-AMP <-> phosphoribosylformiminoaicar-phosphate | cytosol | 3.5.4.19 | CP170812_1_65 | -

Genes: CP170812_1_1458, CP170812_1_64, CP170812_1_928, CP170812_1_65

Subsystem: L-histidine biosynthesis